One subsystem of Path2Models BMID000000142585, a genome-scale metabolic model of Mycobacterium tuberculosis CTRI-2: 18 reactions and 16 genes.
The model assigns no subsystems; reactions are grouped by the KEGG pathway of their KEGG reaction, so a group may be only a fragment of its pathway. Arrows are two-way because the pipeline did not curate directions.

1. L-aspartate:oxygen oxidoreductase, EC 1.4.3.16
   H(+) + hydrogen peroxide + Iminoaspartate <=> dioxygen + L-aspartate(1-)  (intracellular)
   Genes: MTCTRI2_1622

2. L-aspartate:NADP+ oxidoreductase (deaminating), EC 1.4.1.21
   H(+) + H(+) + Iminoaspartate + NADPH <=> L-aspartate(1-) + NADP(+)  (intracellular)
   Genes: MTCTRI2_1622

3. L-aspartate:NAD+ oxidoreductase (deaminating), EC 1.4.1.21
   H(+) + H(+) + NADH(2-) + Iminoaspartate <=> L-aspartate(1-) + NAD(+)  (intracellular)
   Genes: MTCTRI2_1622

4. Deamido-NAD+:L-glutamine amido-ligase (AMP-forming), EC 6.3.1.5, 6.3.5.1
   H2O + ATP + deamido-NAD(2-) + L-glutamine zwitterion <=> H(+) + diphosphate(3-) + AMP + NAD(+) + L-glutamate  (intracellular)
   Genes: MTCTRI2_2482

5. NAD+ phosphohydrolase, EC 3.6.1.22, 3.6.1.9, 6.5.1.2
   H2O + NAD(+) <=> 2 H(+) + AMP + beta-nicotinamide D-ribonucleotide  (intracellular)
   Genes: MTCTRI2_3262

6. ATP:nicotinamide-nucleotide adenylyltransferase, EC 2.7.7.1, 2.7.7.18
   H(+) + ATP + beta-nicotinamide D-ribonucleotide <=> diphosphate(3-) + NAD(+)  (intracellular)
   Genes: MTCTRI2_2465

7. ATP:NAD+ 2'-phosphotransferase, EC 2.7.1.23
   H(+) + NADP(+) + ADP <=> ATP + NAD(+)  (intracellular)
   Genes: MTCTRI2_1724 or MTCTRI2_0159 or MTCTRI2_0160 or MTCTRI2_0161 or MTCTRI2_2765

8. NADPH:NAD+ oxidoreductase, EC 1.6.1.1, 1.6.1.2
   NADPH + NAD(+) <=> NADH(2-) + NADP(+)  (intracellular)
   Genes: MTCTRI2_2765 or MTCTRI2_0159 or MTCTRI2_0160 or MTCTRI2_0161 or MTCTRI2_1724

9. deamido-NAD+:ammonia ligase (AMP-forming), EC 6.3.1.5, 6.3.5.1
   H(+) + diphosphate(3-) + AMP + NAD(+) <=> NH4(+) + ATP + deamido-NAD(2-)  (intracellular)
   Genes: MTCTRI2_2482

10. Deamino-NAD+ nucleotidohydrolase, EC 3.6.1.22, 3.6.1.9
   H2O + deamido-NAD(2-) <=> 2 H(+) + AMP + nicotinate beta-D-ribonucleotide  (intracellular)
   Genes: MTCTRI2_3262

11. Nicotinate-nucleotide:pyrophosphate phosphoribosyltransferase (carboxylating), EC 2.4.2.19
   2 H(+) + 5-phosphoribosyl diphosphate + quinolinate(2-) <=> diphosphate(3-) + CO(2) + nicotinate beta-D-ribonucleotide  (intracellular)
   Genes: MTCTRI2_1623

12. ATP:nicotinamide-nucleotide adenylyltransferase, EC 2.7.7.1, 2.7.7.18
   H(+) + nicotinate beta-D-ribonucleotide + ATP <=> diphosphate(3-) + deamido-NAD(2-)  (intracellular)
   Genes: MTCTRI2_2465

13. Nicotinate D-ribonucleotide:diphosphate phosphoribosyltransferase, EC 2.4.2.11
   H(+) + nicotinate + 5-phosphoribosyl diphosphate <=> diphosphate(3-) + nicotinate beta-D-ribonucleotide  (intracellular)
   Genes: MTCTRI2_0582 or MTCTRI2_1367

14. Nicotinamide amidohydrolase, EC 3.5.1.19
   H2O + nicotinamide <=> NH4(+) + nicotinate  (intracellular)
   Genes: MTCTRI2_2081

15. Nicotinate D-ribonucleoside:orthophosphate ribosyltransferase, EC 2.4.2.1
   H(+) + nicotinate + alpha-D-ribose 1-phosphate(2-) <=> beta-D-ribosylnicotinate + phosphate  (intracellular)
   Genes: MTCTRI2_3374

16. glycerone phosphate:iminosuccinate alkyltransferase (cyclizing), EC 2.5.1.72
   Iminoaspartate + glycerone phosphate <=> 2 H2O + quinolinate(2-) + phosphate  (intracellular)
   Genes: MTCTRI2_1621

17. N-ribosylnicotinamide ribohydrolase, EC 3.2.2.1, 3.2.2.3
   H(+) + nicotinamide + beta-D-ribose <=> beta-nicotinamide D-riboside + H2O  (intracellular)
   Genes: MTCTRI2_3464

18. N-Ribosylnicotinamide:orthophosphate ribosyltransferase, EC 2.4.2.1
   H(+) + nicotinamide + alpha-D-ribose 1-phosphate(2-) <=> beta-nicotinamide D-riboside + phosphate  (intracellular)
   Genes: MTCTRI2_3374

Genes: MTCTRI2_3262, MTCTRI2_1622, MTCTRI2_1621, MTCTRI2_1623, MTCTRI2_3374, MTCTRI2_2465, MTCTRI2_2482, MTCTRI2_0582, MTCTRI2_1367, MTCTRI2_2081, MTCTRI2_3464, MTCTRI2_1724, MTCTRI2_0159, MTCTRI2_0160, MTCTRI2_0161, MTCTRI2_2765

Subsystem: Nicotinate and nicotinamide metabolism